One subsystem of BOM_ss5_draft (dr-richard-barker/Myco_tissue_RNAseq), a genome-scale metabolic model of an organism or community that the file does not name: 3 reactions and 3 genes.
The model file names no subsystems; reactions are grouped by the subsystem or pathway that their identifiers have in BiGG, VMH, KEGG or MetaCyc, so a group may be only a fragment of its pathway.

1. Rgase B, EC 4.2.2.23
   H2O + RG I => 4-deoxy-4,5-unsaturated alpha-D-galactopyranosyluronate-[rhamnogalacturonan I oligosaccharide] + Rhamnogalacturonan-L-Rhamnose  (cytosol)
   Genes: KAN1681284.1 or KAN1692961.1

2. unsaturated rhamnogalacturonyl hydrolase, EC 3.2.1.172
   2-O-(4-deoxy-alpha-L-threo-hex-4-enopyranosyluronate)-alpha-L-rhamnopyranose + H2O <=> 5-keto-4-deoxyuronate + alpha-L-Rhamnose  (cytosol)
   Genes: KAN1687407.1

3. rxn41073, EC 3.2.1.172
   H2O + 2-O-(4-deoxy-alpha-L-threo-hex-4-enopyranosyluronate)-alpha-L-rhamnopyranose <=> L-Rhamnose + 5-Dehydro-4-deoxy-D-glucuronate  (cytosol)
   Genes: KAN1687407.1

Subsystem: rhamnogalacturonan type I degradation II (bacteria)